TBhypometabat3180Balanced (celawson87/reverseEcology): Protein Acetylation and Deacetylation in Bacteria|Methylcitrate cycle|Ketoisovalerate oxidoreductase|Pyruvate metabolism II: acetyl-CoA, acetogenesis from pyruvate
Organism: an organism or community that the file does not name
3 reactions and 1 gene.

1. Acetate:CoA ligase (AMP-forming) (rxn00175), EC 6.2.1.1
   CoA + H+ + ATP + Acetate <-> Acetyl-CoA + PPi + AMP  (cytoplasm)
   Genes: kb|g.234898.CDS.592

2. Propanoate:CoA ligase (AMP-forming) (rxn00986), EC 6.2.1.1, 6.2.1.17
   H+ + ATP + Propionate -> PPi + Propionyladenylate  (cytoplasm)
   Genes: kb|g.234898.CDS.592

3. Propinol adenylate:CoA ligase (AMP-forming) (rxn00675), EC 6.2.1.1, 6.2.1.17
   CoA + Propionyladenylate -> Propionyl-CoA + AMP  (cytoplasm)
   Genes: kb|g.234898.CDS.592